# Cardiolipin Biosynthesis CL(22:5(7Z,10Z,13Z,16Z,19Z)/22:5(4Z,7Z,10Z,13Z,16Z)/18:2(9Z,12Z)/22:5(7Z,10Z,13Z,16Z,19Z)) (SMP0254327)

Organism: Homo sapiens
Category: Metabolite Pathway / Metabolic

## Summary
Cardiolipin (CL) is an important component of the inner mitochondrial membrane where it constitutes about 20% of the total lipid composition. It is essential for the optimal function of numerous enzymes that are involved in mitochondrial energy metabolism (Wikipedia). Cardiolipin biosynthesis occurs mainly in the mitochondria, but there also exists an alternative synthesis route for CDP-diacylglycerol that takes place in the endoplasmic reticulum. This second route may supplement this pathway. All membrane-localized enzymes are coloured dark green in the image. First, dihydroxyacetone phosphate (or glycerone phosphate) from glycolysis is used by the cytosolic enzyme glycerol-3-phosphate dehydrogenase [NAD(+)] to synthesize sn-glycerol 3-phosphate. Second, the mitochondrial outer membrane enzyme glycerol-3-phosphate acyltransferase esterifies an acyl-group to the sn-1 position of sn-glycerol 3-phosphate to form 1-acyl-sn-glycerol 3-phosphate (lysophosphatidic acid or LPA). Third, the enzyme 1-acyl-sn-glycerol-3-phosphate acyltransferase converts LPA into phosphatidic acid (PA or 1,2-diacyl-sn-glycerol 3-phosphate) by esterifying an acyl-group to the sn-2 position of the glycerol backbone. PA is then transferred to the inner mitochondrial membrane to continue cardiolipin synthesis. Fourth, magnesium-dependent phosphatidate cytidylyltransferase catalyzes the conversion of PA into CDP-diacylglycerol. Fifth, CDP-diacylglycerol--glycerol-3-phosphate 3-phosphatidyltransferase synthesizes phosphatidylglycerophosphate (PGP). Sixth, phosphatidylglycerophosphatase and protein-tyrosine phosphatase dephosphorylates PGP to form phosphatidylglycerol (PG). Last, cardiolipin synthase catalyzes the synthesis of cardiolipin by transferring a phosphatidyl group from a second CDP-diacylglycerol to PG. It requires a divalent metal cation cofactor.

## Reactions among these elements
1. Dihydroxyacetone phosphate + NADH => Glycerol 3-phosphate + NAD; catalyst: Glycerol-3-phosphate dehydrogenase [NAD(+)], cytoplasmic (GPD1)
2. Clupanodonoyl-CoA + Glycerol 3-phosphate => Coenzyme A + LysoPA(22:5(7Z,10Z,13Z,16Z,19Z)/0:0); catalyst: Glycerol-3-phosphate acyltransferase (GPAM)
3. LysoPA(22:5(7Z,10Z,13Z,16Z,19Z)/0:0) + Osbondoyl-CoA => PA(22:5(7Z,10Z,13Z,16Z,19Z)/22:5(4Z,7Z,10Z,13Z,16Z)) + Coenzyme A; catalyst: 1-Acyl-sn-glycerol-3-phosphate acyltransferase epsilon (AGPAT5)
4. Cytidine triphosphate + PA(22:5(7Z,10Z,13Z,16Z,19Z)/22:5(4Z,7Z,10Z,13Z,16Z)) => Pyrophosphate + CDP-DG(22:5(7Z,10Z,13Z,16Z,19Z)/22:5(4Z,7Z,10Z,13Z,16Z)); catalyst: Phosphatidate cytidylyltransferase 2 (CDS2)
5. CDP-DG(22:5(7Z,10Z,13Z,16Z,19Z)/22:5(4Z,7Z,10Z,13Z,16Z)) + Glycerol 3-phosphate => PGP(22:5(7Z,10Z,13Z,16Z,19Z)/22:5(4Z,7Z,10Z,13Z,16Z)) + Cytidine monophosphate; catalyst: CDP-diacylglycerol--glycerol-3-phosphate 3-phosphatidyltransferase, mitochondrial (PGS1)

## Proteins
Glycerol-3-phosphate dehydrogenase [NAD(+)], cytoplasmic (GPD1, P21695); 1-Acyl-sn-glycerol-3-phosphate acyltransferase epsilon (AGPAT5, Q9NUQ2); Phosphatidate cytidylyltransferase 2 (CDS2, O95674); CDP-diacylglycerol--glycerol-3-phosphate 3-phosphatidyltransferase, mitochondrial (PGS1, Q32NB8); Phosphatidylglycerophosphatase and protein-tyrosine phosphatase 1 (PTPMT1, Q8WUK0); Cardiolipin synthase (CRLS1, Q9UJA2); Glycerol-3-phosphate acyltransferase

## Genes in the diagram
GPAM

## Metabolites
CDP-DG(18:2(9Z,12Z)/22:5(7Z,10Z,13Z,16Z,19Z)); CDP-DG(22:5(7Z,10Z,13Z,16Z,19Z)/22:5(4Z,7Z,10Z,13Z,16Z)); Clupanodonoyl-CoA; Coenzyme A; Cytidine monophosphate; Cytidine triphosphate; Dihydroxyacetone phosphate; Glycerol 3-phosphate; Hydrogen Ion; LysoPA(22:5(7Z,10Z,13Z,16Z,19Z)/0:0); NAD; NADH; Osbondoyl-CoA; PA(22:5(7Z,10Z,13Z,16Z,19Z)/22:5(4Z,7Z,10Z,13Z,16Z)); PG(16:0/16:0); PGP(22:5(7Z,10Z,13Z,16Z,19Z)/22:5(4Z,7Z,10Z,13Z,16Z)); Phosphate; Pyrophosphate; Water

## References
PMID 16678169, PMID 21173190, PMID 22409430, PMID 16460752, PMID 24549054, PMID 7772607, PMID 14702039, PMID 17974005